R_bromii_L263 (cumbof/muODE): adenine and adenosine salvage III
Organism: an organism or community that the file does not name
14 reactions and 3 genes.

- Phosphate + Adenosine ⇌ Adenine + Ribose 1-phosphate in the cytosol. Adenosine:phosphate alpha-D-ribosyltransferase (EC 2.4.2.1), encoded by NZ_DS480316_1_200.
- PRPP + Adenine → PPi + H+ + AMP in the cytosol. AMP:diphosphate phospho-D-ribosyltransferase (EC 2.4.2.7), encoded by NZ_DS480321_1_81.
- Phosphate + Deoxyadenosine ⇌ Adenine + deoxyribose-1-phosphate in the cytosol. Deoxyadenosine:orthophosphate ribosyltransferase (EC 2.4.2.1), encoded by NZ_DS480316_1_200.
- Phosphate + Deoxyguanosine ⇌ Guanine + deoxyribose-1-phosphate in the cytosol. Deoxyguanosine:orthophosphate ribosyltransferase (EC 2.4.2.1), encoded by NZ_DS480316_1_200.
- PRPP + Guanine → PPi + H+ + GMP in the cytosol. GMP:diphosphate 5-phospho-alpha-D-ribosyltransferase (EC 2.4.2.22), encoded by NZ_DS480321_1_81.
- Phosphate + Guanosine ⇌ Ribose 1-phosphate + Guanine in the cytosol. guanosine:phosphate alpha-D-ribosyltransferase (EC 2.4.2.1), encoded by NZ_DS480316_1_200.
- Phosphate + Inosine ⇌ Ribose 1-phosphate + HYXN in the cytosol. inosine:phosphate alpha-D-ribosyltransferase (EC 2.4.2.1), encoded by NZ_DS480316_1_200.
- Phosphate + Deoxyinosine ⇌ HYXN + deoxyribose-1-phosphate in the cytosol. Deoxyinosine:orthophosphate ribosyltransferase (EC 2.4.2.1), encoded by NZ_DS480316_1_200.
- Phosphate + Deoxyuridine ⇌ Uracil + deoxyribose-1-phosphate in the cytosol. deoxyuridine:orthophosphate 2-deoxy-D-ribosyltransferase (EC 2.4.2.3, 2.4.2.2), encoded by NZ_DS480316_1_200.
- Phosphate + Nebularine ⇌ Ribose 1-phosphate + Purine in the cytosol. purine-nucleoside:phosphate ribosyltransferase (EC 2.4.2.1), encoded by NZ_DS480316_1_200.
- Phosphate + N-Ribosylnicotinamide → H+ + Ribose 1-phosphate + Nicotinamide in the cytosol. N-Ribosylnicotinamide:orthophosphate ribosyltransferase (EC 2.4.2.1), encoded by NZ_DS480316_1_200.
- Phosphate + Nicotinate D-ribonucleoside → H+ + Ribose 1-phosphate + Niacin in the cytosol. Nicotinate D-ribonucleoside:orthophosphate ribosyltransferase (EC 2.4.2.1), encoded by NZ_DS480316_1_200.
- Phosphate + Xanthosine → Ribose 1-phosphate + XAN in the cytosol. Xanthosine:orthophosphate ribosyltransferase (EC 2.4.2.1), encoded by NZ_DS480316_1_200.
- PRPP + XAN → PPi + H+ + XMP in the cytosol. XMP:pyrophosphate phosphoribosyltransferase (EC 2.4.2.22), encoded by NZ_DS480324_1_130.